One subsystem of 1380768.3 (emmamglass/Bacterial_Pathogens_GENRE_Database), a genome-scale metabolic model of Campylobacter jejuni subsp. jejuni 00-2538: 10 reactions and 22 genes.
The model file names no subsystems; reactions are grouped by the subsystem or pathway that their identifiers have in BiGG, VMH, KEGG or MetaCyc, so a group may be only a fragment of its pathway.
The model names genes by KEGG entries, such as esa:ESA_00540. These are probably homologs, not this organism's own genes.

reaction | equation | compartment | EC | gene rule | PMID
ATP:selenate adenylyltransferase | Selenate + ATP ⇌ Adenylylselenate + PPi | cytosol | 2.7.7.4 | esa:ESA_00540 or cad:Curi_c25190 or bju:BJ6T_83700 or ccoi:YSU_00810 or cje:Cj1609 or nap:C3L23_08650 or taz:TREAZ_1731 or pmob:HG718_01310 or ant:Arnit_3091 | -
Hydrogen selenide:NADP+ oxidoreductase | 3 NADPH + 4 H+ + Selenite ⇌ 3 H2O + 3 NADP + Selenide | cytosol | 1.8.1.-, 1.8.1.9 | cje:Cj0146c or tsm:ASU32_13775 or cje:Cj0559 or bbev:BBEV_2608 | -
Selenide,Water Dikinase | H2O + ATP + Selenide ⇌ Phosphate + AMP + H+ + Selenophosphate | cytosol | 2.7.9.3 | cje:Cj1504c | -
Selenocysteine synthase | Selenophosphate + L-Seryl-tRNA(Sec) ⇌ L-Selenocysteinyl-tRNA(Sec) + Phosphate + 2 H+ | cytosol | 2.9.1.1 | cje:Cj1378 | -
CHLREDRAFT_179884 aminotransferase-like protein [SP:A8JGE3_CHLRE] | Selenocysteine + AH2 ⇌ L-Alanine + Selenide + A | cytosol | 4.4.1.16 | hor:Hore_20010 | -
methaneselenol:NADP+ oxidoreductase | Methylselenic acid + 2 NADPH + 3 H+ ⇌ 2 H2O + 2 NADP + Methaneselenol | cytosol | 1.8.1.9 | cje:Cj0146c or tsm:ASU32_13775 or cje:Cj0559 or bbev:BBEV_2608 | -
Selenomethionine methanethiol-lyase (deaminating) | Selenomethionine + H2O ⇌ Methaneselenol + NH3 + 2-Oxobutyrate | cytosol | 4.4.1.1, 4.4.1.11 | cbi:CLJ_B0032 | -
Selenocystathionine L-homocysteine-lyase (deaminating) | Selenocystathionine + H2O ⇌ NH3 + Pyruvate + Selenohomocysteine | cytosol | 4.4.1.8 | cjj:CJJ81176_1392 or cjb:BN148_1393 | -
5-methyltetrahydropteroyltri-L-glutamate:L-selenohomocysteine Se-methyltransferase | Selenohomocysteine + 5-Methyltetrahydropteroyltri-L-glutamate ⇌ Tetrahydropteroyltri-L-glutamate + Selenomethionine | cytosol | 2.1.1.13, 2.1.1.14 | cjej:N564_01164 or daa:AKL17_2636 | -
Selenomethionine:tRNAMet ligase (AMP-forming) | ATP + 2 H+ + Selenomethionine + tRNA(Met) ⇌ Selenomethionyl-tRNA(Met) + PPi + AMP | cytosol | 6.1.1.10 | cje:Cj0838c | -

Genes: esa:ESA_00540, cad:Curi_c25190, bju:BJ6T_83700, ccoi:YSU_00810, cje:Cj1609, nap:C3L23_08650, taz:TREAZ_1731, pmob:HG718_01310, ant:Arnit_3091, cbi:CLJ_B0032, cje:Cj0146c, tsm:ASU32_13775, cje:Cj0559, bbev:BBEV_2608, cjej:N564_01164, daa:AKL17_2636, cjj:CJJ81176_1392, cjb:BN148_1393, cje:Cj1378, cje:Cj1504c, hor:Hore_20010, cje:Cj0838c

Subsystem: Selenocompound metabolism